# Biosynthesis of secondary metabolites - Micromonospora sp. SH-82 (part 2 of 2)
KEGG pathway micn01110
Organism: Micromonospora sp. SH-82 (Prokaryotes > Bacteria > Actinomycetota > Micromonospora)
Genes are placed on KEGG's reference pathway by orthology. The organism may not use every step.
Only part of this genome's gene assignments is listed here.

## Further reactions
  L-Arogenate <=> L-Phenylalanine. L-Arogenate <=> L-Phenylalanine + H2O + CO2 (R00691, EC 4.2.1.51). Catalysed by prephenate dehydratase: pheA.
  dTDP-4-oxo-6-deoxy-D-glucose <=> dTDP-4-oxo-6-deoxy-D-allose (R06437, EC 5.1.3.27). Catalysed by dTDP-4-dehydro-6-deoxy-D-glucose 3-epimerase: rfbC (WHN02_21390).
  N-Hydroxycadaverine => N1-Hydroxy-N1-succinylcadaverine. N-Hydroxycadaverine + Succinyl-CoA <=> N1-Hydroxy-N1-succinylcadaverine + CoA (R13599, EC 2.3.1.-). Catalysed by hydroxycadaverine acyltransferase: WHN02_07505.
  L-Histidine => Hercynine. L-Histidine + 3 S-Adenosyl-L-methionine + H+ <=> Hercynine + 3 S-Adenosyl-L-homocysteine (R01169, EC 2.1.1.44). Catalysed by L-histidine Nalpha-methyltransferase: egtD (WHN02_18355).
  gamma-L-Glutamyl-L-cysteine + Hercynine => gamma-L-Glutamyl-S-(hercyn-2-yl)-L-cysteine S-oxide. Hercynine + gamma-L-Glutamyl-L-cysteine + Oxygen <=> gamma-L-Glutamyl-S-(hercyn-2-yl)-L-cysteine S-oxide + H2O (R11013, EC 1.14.99.50). Catalysed by gamma-glutamyl hercynylcysteine S-oxide synthase: egtB (WHN02_18345).
  Ultra-long-chain mono-unsaturated trans-2-enoyl-[acyl-carrier protein] <=> Ultra-long-chain mono-unsaturated acyl-[acyl-carrier protein]. Ultra-long-chain mono-unsaturated acyl-[acyl-carrier protein] + NAD+ <=> Ultra-long-chain mono-unsaturated trans-2-enoyl-[acyl-carrier protein] + NADH + H+ (R13269, EC 1.3.1.118). Catalysed by meromycolic acid enoyl-[acyl-carrier protein] reductase: fabI (WHN02_16175), fabI (WHN02_23420).
  Ultra-long-chain di-unsaturated trans-2-enoyl-[acyl-carrier protein] <=> Ultra-long-chain di-unsaturated acyl-[acyl-carrier protein]. Ultra-long-chain di-unsaturated acyl-[acyl-carrier protein] + NAD+ <=> Ultra-long-chain di-unsaturated trans-2-enoyl-[acyl-carrier protein] + NADH + H+ (R13273, EC 1.3.1.118). Catalysed by meromycolic acid enoyl-[acyl-carrier protein] reductase: fabI.
  Acetate <=> Acetyl-CoA. ATP + Acetate + CoA <=> AMP + Diphosphate + Acetyl-CoA (R00235, EC 6.2.1.1). Catalysed by acetyl-CoA synthetase: acs (WHN02_06755).
  cis-beta-D-Glucosyl-2-hydroxycinnamate <=> cis-2-Hydroxycinnamate. cis-beta-D-Glucosyl-2-hydroxycinnamate + H2O <=> cis-2-Hydroxycinnamate + D-Glucose (R04998, EC 3.2.1.21). Catalysed by beta-glucosidase: WHN02_18905; beta-glucosidase: WHN02_12000.
  Malonyl-CoA <=> Dodecanoyl-[acyl-carrier protein]. Malonyl-CoA + Acetyl-CoA <=> Dodecanoyl-[acyl-carrier protein] (R11671). Catalysed by 3-oxoacyl-[acyl-carrier protein] reductase: WHN02_12775, fabG (WHN02_21080).
  Pyruvate <=> Phosphoenolpyruvate. ATP + Pyruvate <=> ADP + Phosphoenolpyruvate (R00200, EC 2.7.1.40). Catalysed by pyruvate kinase: pyk (WHN02_24010).
  Pyruvate <=> Acetyl-CoA. Pyruvate + CoA + NAD+ <=> Acetyl-CoA + CO2 + NADH + H+ (R00209, EC 1.2.1.104). Catalysed by pyruvate dehydrogenase E1 component: aceE (WHN02_25255); dihydrolipoyl dehydrogenase: lpdA; pyruvate dehydrogenase E2 component (dihydrolipoyllysine-residue acetyltransferase): sucB (WHN02_24880).
  Pyruvate <=> Acetyl-CoA. 2 Reduced ferredoxin + Acetyl-CoA + CO2 + 2 H+ <=> 2 Oxidized ferredoxin + Pyruvate + CoA (R01196, EC 1.2.7.11). Catalysed by 2-oxoglutarate/2-oxoacid ferredoxin oxidoreductase subunit beta: WHN02_07905.
  Sinapyl alcohol <=> Syringyl lignin (R03919, EC 1.11.1.21). Catalysed by catalase-peroxidase: katG (WHN02_15810).
  Coniferyl alcohol <=> Guaiacyl lignin (R02596, EC 1.11.1.21). Catalysed by catalase-peroxidase: katG.
  4-Coumaryl alcohol <=> p-Hydroxyphenyl lignin (R04007, EC 1.11.1.21). Catalysed by catalase-peroxidase: katG.
  Dimethylallyl diphosphate <=> tRNA containing 6-isopentenyladenosine. Dimethylallyl diphosphate + tRNA adenine <=> Diphosphate + tRNA containing 6-isopentenyladenosine (R01122, EC 2.5.1.75). Catalysed by tRNA dimethylallyltransferase: miaA (WHN02_11535).
  3-[(1-Carboxyvinyl)oxy]benzoate <=> 6-Amino-6-deoxyfutalosine. S-Adenosyl-L-methionine + 3-[(1-Carboxyvinyl)oxy]benzoate + H2O <=> 6-Amino-6-deoxyfutalosine + L-Methionine + HCO3- (R10667, EC 2.5.1.120). Catalysed by aminodeoxyfutalosine synthase: mqnE (WHN02_06420).
  Dehypoxanthine futalosine <=> Cyclic dehypoxanthine futalosine. Dehypoxanthine futalosine + S-Adenosyl-L-methionine <=> Cyclic dehypoxanthine futalosine + 5'-Deoxyadenosine + L-Methionine (R08588, EC 1.21.98.1). Catalysed by cyclic dehypoxanthinyl futalosine synthase: mqnC (WHN02_06575).
  Menaquinone <=> Menaquinol. Menaquinone + H+ + NADH <=> Menaquinol + NAD+ (R02964, EC 1.6.5.2). Catalysed by NAD(P)H dehydrogenase (quinone): wrbA (WHN02_22985).
  Phylloquinol <=> Phylloquinone. Phylloquinone + NADH + H+ <=> Phylloquinol + NAD+ (R03816, EC 1.6.5.2). Catalysed by NAD(P)H dehydrogenase (quinone): wrbA.
  L-Valine <=> 3-Methyl-2-oxobutanoic acid. L-Valine + H2O + NAD+ <=> 3-Methyl-2-oxobutanoic acid + Ammonia + NADH + H+ (R01434, EC 1.4.1.23). Catalysed by valine dehydrogenase (NAD+): WHN02_05740.
  2-Oxoglutarate <=> Succinyl-CoA. 2 Reduced ferredoxin + Succinyl-CoA + CO2 + 2 H+ <=> 2 Oxidized ferredoxin + 2-Oxoglutarate + CoA (R01197, EC 1.2.7.11, 1.2.7.3). Catalysed by 2-oxoglutarate/2-oxoacid ferredoxin oxidoreductase subunit beta: WHN02_07905.
  2-Oxoglutarate <=> Succinyl-CoA. 2-Oxoglutarate + CoA + NAD+ <=> Succinyl-CoA + CO2 + NADH + H+ (R08549, EC 1.2.1.105). Catalysed by dihydrolipoyl dehydrogenase: lpdA.
  L-Glutamate <=> 2-Oxoglutarate. 2 L-Glutamate + NADP+ <=> L-Glutamine + 2-Oxoglutarate + NADPH + H+ (R00114, EC 1.4.1.13). Catalysed by glutamate synthase (NADPH) large chain: gltB (WHN02_24100).
  L-Glutamate <=> L-Glutamyl 5-phosphate. ATP + L-Glutamate <=> ADP + L-Glutamyl 5-phosphate (R00239, EC 2.7.2.11). Catalysed by glutamate 5-kinase: proB (WHN02_01915).
  L-Glutamate <=> N-Acetyl-L-glutamate. Acetyl-CoA + L-Glutamate <=> CoA + N-Acetyl-L-glutamate (R00259, EC 2.3.1.1). Catalysed by N-acetylglutamate synthase: WHN02_00865.
  N-Acetyl-L-glutamate <=> N-Acetyl-L-glutamate 5-phosphate. ATP + N-Acetyl-L-glutamate <=> ADP + N-Acetyl-L-glutamate 5-phosphate (R02649, EC 2.7.2.8). Catalysed by acetylglutamate kinase: argB (WHN02_14190).
  Uroporphyrinogen I <=> Coproporphyrinogen I. Uroporphyrinogen I <=> Coproporphyrinogen I + 4 CO2 (R04972, EC 4.1.1.37). Catalysed by uroporphyrinogen decarboxylase: hemE.
  Coproporphyrinogen III <=> Coproporphyrin III. Coproporphyrinogen III + 3 Oxygen <=> Coproporphyrin III + 3 Hydrogen peroxide (R04178, EC 1.3.3.15). Catalysed by protoporphyrinogen/coproporphyrinogen III oxidase: hemG.
  3-Phospho-D-glycerate <=> 3-Phosphonooxypyruvate. 3-Phospho-D-glycerate + NAD+ <=> 3-Phosphonooxypyruvate + NADH + H+ (R01513, EC 1.1.1.95). Catalysed by D-3-phosphoglycerate dehydrogenase / 2-oxoglutarate reductase: WHN02_25730.
  L-Serine <=> Pyruvate. L-Serine <=> Pyruvate + Ammonia (R00220, EC 4.3.1.19). Catalysed by threonine dehydratase: ilvA (WHN02_09155).
  O-Phospho-L-serine <=> 3-Phosphonooxypyruvate. O-Phospho-L-serine + 2-Oxoglutarate <=> 3-Phosphonooxypyruvate + L-Glutamate (R04173, EC 2.6.1.52). Catalysed by phosphoserine aminotransferase: serC (WHN02_07205).
  L-Serine <=> L-Cysteine. L-Serine + Hydrogen sulfide <=> L-Cysteine + H2O (R00891, EC 4.2.1.22). Catalysed by cystathionine beta-synthase: WHN02_09100.
  L-Serine <=> L-Cystathionine. L-Serine + L-Homocysteine <=> L-Cystathionine + H2O (R01290, EC 4.2.1.22). Catalysed by cystathionine beta-synthase: WHN02_09100.
  L-Cystathionine <=> L-Cysteine. L-Cystathionine + H2O <=> L-Cysteine + Ammonia + 2-Oxobutanoate (R01001, EC 4.4.1.1). Catalysed by cystathionine gamma-lyase: WHN02_10605.
  L-Homocysteine <=> L-Methionine. 5-Methyltetrahydrofolate + L-Homocysteine <=> Tetrahydrofolate + L-Methionine (R00946, EC 2.1.1.13). Catalysed by 5-methyltetrahydrofolate--homocysteine methyltransferase: metH (WHN02_19420).
  2-(2'-Methylthio)ethylmalic acid <=> 3-(2'-Methylthio)ethylmalic acid (R08620, EC 4.2.1.170). Catalysed by 3-isopropylmalate/(R)-2-methylmalate dehydratase large subunit: leuC.
  L-Homocysteine <=> L-Methionine. 5-Methyltetrahydropteroyltri-L-glutamate + L-Homocysteine <=> Tetrahydropteroyltri-L-glutamate + L-Methionine (R04405, EC 2.1.1.14). Catalysed by 5-methyltetrahydropteroyltriglutamate--homocysteine methyltransferase: metE (WHN02_20330).
  2-Phospho-D-glycerate <=> Phosphoenolpyruvate. 2-Phospho-D-glycerate <=> Phosphoenolpyruvate + H2O (R00658, EC 4.2.1.11). Catalysed by enolase 1/2/3: eno (WHN02_08950).
  Ammonia <=> L-Glutamine. L-Glutamine + H2O <=> L-Glutamate + Ammonia (R00256, EC 3.5.1.2, 6.3.5.5). Catalysed by carbamoyl-phosphate synthase large subunit: carB; carbamoyl-phosphate synthase small subunit: carA; phosphoribosylformylglycinamidine synthase subunit PurQ / glutaminase: purQ (WHN02_05690).
  L-Proline <=> (S)-1-Pyrroline-5-carboxylate. L-Proline + NAD+ <=> (S)-1-Pyrroline-5-carboxylate + NADH + H+ (R01248, EC 1.5.1.2). Catalysed by pyrroline-5-carboxylate reductase: proC (WHN02_24580).
  L-Proline <=> (S)-1-Pyrroline-5-carboxylate. L-Proline + NADP+ <=> (S)-1-Pyrroline-5-carboxylate + NADPH + H+ (R01251, EC 1.5.1.2). Catalysed by pyrroline-5-carboxylate reductase: proC.
  ATP + Glycerol <=> ADP + sn-Glycerol 3-phosphate (R00847, EC 2.7.1.30). Catalysed by glycerol kinase: glpK (WHN02_00635).
  Phosphatidylethanolamine <=> Phosphatidyl-N-methylethanolamine. S-Adenosyl-L-methionine + Phosphatidylethanolamine <=> S-Adenosyl-L-homocysteine + Phosphatidyl-N-methylethanolamine (R02056, EC 2.1.1.17). Catalysed by phosphatidylethanolamine/phosphatidyl-N-methylethanolamine N-methyltransferase: WHN02_03840.
  Phosphatidyl-N-methylethanolamine <=> Phosphatidyl-N-dimethylethanolamine. S-Adenosyl-L-methionine + Phosphatidyl-N-methylethanolamine <=> S-Adenosyl-L-homocysteine + Phosphatidyl-N-dimethylethanolamine (R03424, EC 2.1.1.71). Catalysed by phosphatidylethanolamine/phosphatidyl-N-methylethanolamine N-methyltransferase: WHN02_03840.
  Phosphatidyl-N-dimethylethanolamine <=> Phosphatidylcholine. S-Adenosyl-L-methionine + Phosphatidyl-N-dimethylethanolamine <=> S-Adenosyl-L-homocysteine + Phosphatidylcholine (R01320, EC 2.1.1.71). Catalysed by phosphatidylethanolamine/phosphatidyl-N-methylethanolamine N-methyltransferase: WHN02_03840.
  ADP <=> ATP. ATP + NDP <=> ADP + Nucleoside triphosphate (R00331, EC 2.7.4.6). Catalysed by nucleoside-diphosphate kinase: ndk (WHN02_26435).
  L-Ornithine <=> L-Glutamate 5-semialdehyde. L-Ornithine + 2-Oxoglutarate <=> L-Glutamate 5-semialdehyde + L-Glutamate (R00667, EC 2.6.1.13). Catalysed by ornithine--oxo-acid transaminase: rocD (WHN02_00330).
  N-Acetyl-L-glutamate 5-semialdehyde <=> N-Acetyl-L-glutamate 5-phosphate. N-Acetyl-L-glutamate 5-semialdehyde + Orthophosphate + NADP+ <=> N-Acetyl-L-glutamate 5-phosphate + NADPH + H+ (R03443, EC 1.2.1.38). Catalysed by N-acetyl-gamma-glutamyl-phosphate reductase: argC (WHN02_14180).
  D-Ribulose 5-phosphate <=> D-Xylulose 5-phosphate (R01529, EC 5.1.3.1). Catalysed by ribulose-phosphate 3-epimerase: rpe (WHN02_13960).
  2-Polyprenyl-6-methoxy-1,4-benzoquinone <=> 2-Polyprenyl-3-methyl-6-methoxy-1,4-benzoquinone. 2-Polyprenyl-6-methoxy-1,4-benzoquinone + S-Adenosyl-L-methionine <=> 2-Polyprenyl-3-methyl-6-methoxy-1,4-benzoquinone + S-Adenosyl-L-homocysteine (R08774). Catalysed by demethylmenaquinone methyltransferase / 2-methoxy-6-polyprenyl-1,4-benzoquinol methylase: WHN02_06585.
  D-Fructose 6-phosphate <=> D-Fructose 1,6-bisphosphate. ATP + D-Fructose 6-phosphate <=> ADP + D-Fructose 1,6-bisphosphate (R00756, EC 2.7.1.11). Catalysed by ATP-dependent phosphofructokinase / diphosphate-dependent phosphofructokinase: WHN02_24585.
  D-Fructose 1,6-bisphosphate <=> Glycerone phosphate + D-Glyceraldehyde 3-phosphate (R01068, EC 4.1.2.13). Catalysed by fructose-bisphosphate aldolase, class II: fbaA (WHN02_05550).
  D-Glyceraldehyde 3-phosphate <=> Glycerone phosphate (R01015, EC 5.3.1.1). Catalysed by triosephosphate isomerase (TIM): tpiA (WHN02_23715).
  D-Glyceraldehyde 3-phosphate <=> 3-Phospho-D-glyceroyl phosphate. D-Glyceraldehyde 3-phosphate + Orthophosphate + NAD+ <=> 3-Phospho-D-glyceroyl phosphate + NADH + H+ (R01061, EC 1.2.1.12). Catalysed by glyceraldehyde 3-phosphate dehydrogenase (phosphorylating): gap (WHN02_23725).
  D-Ribose 5-phosphate <=> D-Ribulose 5-phosphate (R01056, EC 5.3.1.6). Catalysed by ribose 5-phosphate isomerase B: WHN02_26560.
  D-Glyceraldehyde 3-phosphate + Sedoheptulose 7-phosphate <=> D-Erythrose 4-phosphate + D-Fructose 6-phosphate. Sedoheptulose 7-phosphate + D-Glyceraldehyde 3-phosphate <=> D-Erythrose 4-phosphate + D-Fructose 6-phosphate (R08575, EC 2.2.1.2). Catalysed by transaldolase: tal (WHN02_23685).
  D-Fructose 6-phosphate <=> D-Fructose 1,6-bisphosphate. D-Fructose 1,6-bisphosphate + H2O <=> D-Fructose 6-phosphate + Orthophosphate (R00762, EC 3.1.3.11). Catalysed by fructose-1,6-bisphosphatase II: glpX (WHN02_08835).
  D-Fructose 6-phosphate <=> D-Fructose 1,6-bisphosphate. Diphosphate + D-Fructose 6-phosphate <=> Orthophosphate + D-Fructose 1,6-bisphosphate (R00764, EC 2.7.1.90). Catalysed by ATP-dependent phosphofructokinase / diphosphate-dependent phosphofructokinase: WHN02_24585.
  2-Oxoadipate <=> Glutaryl-CoA. 2-Oxoadipate + CoA + NAD+ <=> Glutaryl-CoA + CO2 + NADH + H+ (R01933, EC 1.2.1.-). Catalysed by dihydrolipoyl dehydrogenase: lpdA.
  Cephalosporin C <=> (7R)-7-(5-Carboxy-5-oxopentanoyl)aminocephalosporinate. Cephalosporin C + H2O + Oxygen <=> (7R)-7-(5-Carboxy-5-oxopentanoyl)aminocephalosporinate + Ammonia + Hydrogen peroxide (R07400, EC 1.4.3.3). Catalysed by D-amino-acid oxidase: WHN02_24070.
  Indole <=> L-Tryptophan. L-Serine + Indole <=> L-Tryptophan + H2O (R00674, EC 4.2.1.20). Catalysed by tryptophan synthase alpha chain: trpA.
  L-Arginine <=> L-Citrulline. L-Arginine + H2O <=> L-Citrulline + Ammonia (R00552, EC 3.5.3.6). Catalysed by arginine deiminase: WHN02_04320.
  Erythromycin C <=> Megalomicin A. Erythromycin C + dTDP-L-megosamine <=> Megalomicin A + dTDP (R06506). Catalysed by TDP-megosamine glycosyltransferase: WHN02_15890; TDP-megosamine glycosyltransferase auxiliary protein: WHN02_15885.
  Megalomicin A <=> Megalomicin B (R06503). Catalysed by mycarose O-acyltransferase: WHN02_15895.
  Megalomicin A <=> Megalomicin C1 (R06504). Catalysed by mycarose O-acyltransferase: WHN02_15895.
  Megalomicin A <=> Megalomicin C2 (R06505). Catalysed by mycarose O-acyltransferase: WHN02_15895.
  D-Glucose 1-phosphate <=> alpha-D-Glucose 6-phosphate (R00959, EC 5.4.2.2). Catalysed by phosphoglucomutase: pgm (WHN02_12915).
  beta-D-Glucose 6-phosphate <=> D-Glucono-1,5-lactone 6-phosphate. beta-D-Glucose 6-phosphate + NADP+ <=> D-Glucono-1,5-lactone 6-phosphate + NADPH + H+ (R02736, EC 1.1.1.363, 1.1.1.49). Catalysed by glucose-6-phosphate 1-dehydrogenase: zwf (WHN02_23695).
  D-Glucono-1,5-lactone 6-phosphate <=> 6-Phospho-D-gluconate. D-Glucono-1,5-lactone 6-phosphate + H2O <=> 6-Phospho-D-gluconate (R02035, EC 3.1.1.31). Catalysed by 6-phosphogluconolactonase: pgl (WHN02_23705).
  6-Phospho-D-gluconate <=> D-Ribulose 5-phosphate. 6-Phospho-D-gluconate + NADP+ <=> D-Ribulose 5-phosphate + CO2 + NADPH + H+ (R01528, EC 1.1.1.44). Catalysed by 6-phosphogluconate dehydrogenase: gnd (WHN02_04745), gndA (WHN02_26175).
  6-Phospho-D-gluconate <=> D-Ribulose 5-phosphate. 6-Phospho-D-gluconate + NAD+ <=> D-Ribulose 5-phosphate + CO2 + NADH + H+ (R10221, EC 1.1.1.343). Catalysed by 6-phosphogluconate dehydrogenase: gnd, gndA.
  beta-D-Glucose 6-phosphate <=> D-Glucono-1,5-lactone 6-phosphate. beta-D-Glucose 6-phosphate + NAD+ <=> D-Glucono-1,5-lactone 6-phosphate + NADH + H+ (R10907, EC 1.1.1.363). Catalysed by glucose-6-phosphate 1-dehydrogenase: zwf.
  D-Glucose 1-phosphate <=> D-Glucose 6-phosphate (R08639, EC 5.4.2.2). Catalysed by phosphoglucomutase: pgm.
  Succinate <=> Succinyl-CoA. ATP + Succinate + CoA <=> ADP + Orthophosphate + Succinyl-CoA (R00405, EC 6.2.1.5). Catalysed by succinyl-CoA synthetase alpha subunit: sucD (WHN02_01065); succinyl-CoA synthetase beta subunit: sucC (WHN02_01070).
  Succinate <=> Fumarate. Quinone + Succinate <=> Hydroquinone + Fumarate (R02164, EC 1.3.5.1). Catalysed by succinate dehydrogenase flavoprotein subunit: WHN02_13045.
  L-Threonine <=> 2-Oxobutanoate. L-Threonine <=> 2-Oxobutanoate + Ammonia (R00996, EC 4.3.1.19). Catalysed by threonine dehydratase: ilvA.
  IMP <=> 1-(5'-Phosphoribosyl)-5-formamido-4-imidazolecarboxamide. IMP + H2O <=> 1-(5'-Phosphoribosyl)-5-formamido-4-imidazolecarboxamide (R01127, EC 3.5.4.10). Catalysed by phosphoribosylaminoimidazolecarboxamide formyltransferase / IMP cyclohydrolase: purH (WHN02_01040).
  IMP <=> Xanthosine 5'-phosphate. IMP + NAD+ + H2O <=> Xanthosine 5'-phosphate + NADH + H+ (R01130, EC 1.1.1.205). Catalysed by IMP dehydrogenase: guaB (WHN02_01205).
  Xanthosine 5'-phosphate <=> Xanthine. Xanthosine 5'-phosphate + Diphosphate <=> Xanthine + 5-Phospho-alpha-D-ribose 1-diphosphate (R02142, EC 2.4.2.8). Catalysed by hypoxanthine phosphoribosyltransferase: hpt (WHN02_03235).
  Xanthosine <=> Xanthine. Xanthosine + Orthophosphate <=> Xanthine + alpha-D-Ribose 1-phosphate (R02297, EC 2.4.2.1). Catalysed by purine-nucleoside phosphorylase: deoD (WHN02_03595).
  Sulfate <=> Adenylyl sulfate. ATP + Sulfate <=> Diphosphate + Adenylyl sulfate (R00529, EC 2.7.7.4). Catalysed by sulfate adenylyltransferase subunit 1: WHN02_16745; sulfate adenylyltransferase subunit 2: cysD (WHN02_08355), cysD (WHN02_16750); sulfate adenylyltransferase: cysC (WHN02_01015).
  L-Asparagine <=> L-Aspartate. ATP + L-Aspartate + L-Glutamine + H2O <=> AMP + Diphosphate + L-Asparagine + L-Glutamate (R00578, EC 6.3.5.4). Catalysed by asparagine synthase (glutamine-hydrolysing): asnB (WHN02_23485).
  5-Phosphoribosylamine <=> 5-Phospho-alpha-D-ribose 1-diphosphate. 5-Phosphoribosylamine + Diphosphate + L-Glutamate <=> L-Glutamine + 5-Phospho-alpha-D-ribose 1-diphosphate + H2O (R01072, EC 2.4.2.14). Catalysed by amidophosphoribosyltransferase: purF (WHN02_05715).
  beta-D-Glucose <=> beta-D-Glucose 6-phosphate. Polyphosphate + beta-D-Glucose <=> Polyphosphate + beta-D-Glucose 6-phosphate (R02187, EC 2.7.1.63). Catalysed by polyphosphate glucokinase: WHN02_02110.
  alpha-D-Glucose <=> alpha-D-Glucose 6-phosphate. Polyphosphate + alpha-D-Glucose <=> Polyphosphate + alpha-D-Glucose 6-phosphate (R02189, EC 2.7.1.63). Catalysed by polyphosphate glucokinase: WHN02_02110.
  Prunasin <=> Mandelonitrile. Prunasin + H2O <=> Mandelonitrile + D-Glucose (R02558, EC 3.2.1.21). Catalysed by beta-glucosidase: WHN02_18905; beta-glucosidase: WHN02_12000.
  Prunasin <=> Amygdalin. Prunasin + D-Glucose <=> Amygdalin + H2O (R02985, EC 3.2.1.21). Catalysed by beta-glucosidase: WHN02_18905; beta-glucosidase: WHN02_12000.
  5-Phosphoribosylamine <=> 5'-Phosphoribosylglycinamide. ATP + 5-Phosphoribosylamine + Glycine <=> ADP + Orthophosphate + 5'-Phosphoribosylglycinamide (R04144, EC 6.3.4.13). Catalysed by phosphoribosylamine---glycine ligase: purD (WHN02_05585).
  5'-Phosphoribosylglycinamide <=> 5'-Phosphoribosyl-N-formylglycinamide. 10-Formyltetrahydrofolate + 5'-Phosphoribosylglycinamide <=> Tetrahydrofolate + 5'-Phosphoribosyl-N-formylglycinamide (R04325, EC 2.1.2.2). Catalysed by phosphoribosylglycinamide formyltransferase 1: purN (WHN02_01045).
  5'-Phosphoribosyl-N-formylglycinamide <=> 2-(Formamido)-N1-(5'-phosphoribosyl)acetamidine. ATP + 5'-Phosphoribosyl-N-formylglycinamide + L-Glutamine + H2O <=> ADP + Orthophosphate + 2-(Formamido)-N1-(5'-phosphoribosyl)acetamidine + L-Glutamate (R04463, EC 6.3.5.3). Catalysed by phosphoribosylformylglycinamidine synthase subunit PurS: purS (WHN02_05685); phosphoribosylformylglycinamidine synthase subunit PurQ / glutaminase: purQ.
  2-(Formamido)-N1-(5'-phosphoribosyl)acetamidine <=> Aminoimidazole ribotide. ATP + 2-(Formamido)-N1-(5'-phosphoribosyl)acetamidine <=> ADP + Orthophosphate + Aminoimidazole ribotide (R04208, EC 6.3.3.1). Catalysed by phosphoribosylformylglycinamidine cyclo-ligase: purM (WHN02_05720).
  Aminoimidazole ribotide <=> 5-Carboxyamino-1-(5-phospho-D-ribosyl)imidazole. ATP + Aminoimidazole ribotide + HCO3- <=> ADP + Orthophosphate + 5-Carboxyamino-1-(5-phospho-D-ribosyl)imidazole (R07404, EC 6.3.4.18). Catalysed by 5-(carboxyamino)imidazole ribonucleotide synthase: WHN02_09195.
  1-(5-Phospho-D-ribosyl)-5-amino-4-imidazolecarboxylate <=> 1-(5'-Phosphoribosyl)-5-amino-4-(N-succinocarboxamide)-imidazole. ATP + 1-(5-Phospho-D-ribosyl)-5-amino-4-imidazolecarboxylate + L-Aspartate <=> ADP + Orthophosphate + 1-(5'-Phosphoribosyl)-5-amino-4-(N-succinocarboxamide)-imidazole (R04591, EC 6.3.2.6). Catalysed by phosphoribosylaminoimidazole-succinocarboxamide synthase: WHN02_00640.
  1-(5'-Phosphoribosyl)-5-amino-4-(N-succinocarboxamide)-imidazole <=> 1-(5'-Phosphoribosyl)-5-amino-4-imidazolecarboxamide. 1-(5'-Phosphoribosyl)-5-amino-4-(N-succinocarboxamide)-imidazole <=> Fumarate + 1-(5'-Phosphoribosyl)-5-amino-4-imidazolecarboxamide (R04559, EC 4.3.2.2). Catalysed by adenylosuccinate lyase: purB (WHN02_05670).
  1-(5'-Phosphoribosyl)-5-amino-4-imidazolecarboxamide <=> 1-(5'-Phosphoribosyl)-5-formamido-4-imidazolecarboxamide. 10-Formyltetrahydrofolate + 1-(5'-Phosphoribosyl)-5-amino-4-imidazolecarboxamide <=> Tetrahydrofolate + 1-(5'-Phosphoribosyl)-5-formamido-4-imidazolecarboxamide (R04560, EC 2.1.2.3). Catalysed by phosphoribosylaminoimidazolecarboxamide formyltransferase / IMP cyclohydrolase: purH.
  2-Octaprenyl-6-methoxy-1,4-benzoquinone <=> 2-Octaprenyl-3-methyl-6-methoxy-1,4-benzoquinone. 2-Octaprenyl-6-methoxy-1,4-benzoquinone + S-Adenosyl-L-methionine <=> 2-Octaprenyl-3-methyl-6-methoxy-1,4-benzoquinone + S-Adenosyl-L-homocysteine (R04990). Catalysed by demethylmenaquinone methyltransferase / 2-methoxy-6-polyprenyl-1,4-benzoquinol methylase: WHN02_06585.
  Links Very-long-chain acyl-[acyl-carrier protein] and Very-long-chain trans-2-enoyl-[acyl-carrier protein]. Very-long-chain acyl-[acyl-carrier protein] + NAD+ <=> Very-long-chain trans-2-enoyl-[acyl-carrier protein] + NADH + H+ (R13265, EC 1.3.1.118). Catalysed by meromycolic acid enoyl-[acyl-carrier protein] reductase: fabI.
  alpha,alpha'-Trehalose 6-phosphate <=> alpha,alpha-Trehalose. alpha,alpha'-Trehalose 6-phosphate + H2O <=> alpha,alpha-Trehalose + Orthophosphate (R02778, EC 3.1.3.12). Catalysed by trehalose 6-phosphate phosphatase: otsB (WHN02_08790).
  (S)-3-Methyl-2-oxopentanoic acid + Enzyme N6-(lipoyl)lysine <=> [Dihydrolipoyllysine-residue (2-methylpropanoyl)transferase] S-(2-methylbutanoyl)dihydrolipoyllysine + CO2 (R04225, EC 1.2.4.4). Catalysed by 2-oxoisovalerate dehydrogenase E1 component subunit alpha: pdhA (WHN02_05395), pdhA (WHN02_18195); 2-oxoisovalerate dehydrogenase E1 component subunit beta: WHN02_05390.
  Enzyme N6-(dihydrolipoyl)lysine + NAD+ <=> Enzyme N6-(lipoyl)lysine + NADH + H+ (R07618, EC 1.8.1.4). Catalysed by dihydrolipoyl dehydrogenase: lpdA.
  Long-chain acyl-[acyl-carrier protein] + NAD+ <=> Long-chain trans-2-enoyl-[acyl-carrier protein] + NADH + H+ (R13261, EC 1.3.1.118). Catalysed by meromycolic acid enoyl-[acyl-carrier protein] reductase: fabI.

## Other genes on the map
  ppdK (WHN02_26050): pyruvate, orthophosphate dikinase [K01006; EC 2.7.9.1]
  WHN02_10715: phosphate acyltransferase PlsX [K03621; EC 2.3.1.274]
  egtC (WHN02_18350): gamma-glutamyl hercynylcysteine S-oxide hydrolase [K07008; EC 3.5.1.118]
  WHN02_17010: GMC family oxidoreductase [K21166]
  WHN02_17480: enediyne biosynthesis protein CalE1 [K21168]

## Modules complete in this genome
  Valine/isoleucine biosynthesis, pyruvate => valine / 2-oxobutanoate => isoleucine (M00019)
  Riboflavin biosynthesis, plants and bacteria, GTP => riboflavin/FMN/FAD (M00125)
  C10-C20 isoprenoid biosynthesis, bacteria (M00364)
  C10-C20 isoprenoid biosynthesis, archaea (M00365)
  Histidine biosynthesis, PRPP => histidine (M00026)
  Pantothenate biosynthesis, valine/L-aspartate => pantothenate (M00119)
  C5 isoprenoid biosynthesis, non-mevalonate pathway (M00096)
  Leucine biosynthesis, 2-oxoisovalerate => 2-oxoisocaproate (M00432)
  Neocarzinostatin naphthoate moiety biosynthesis, malonyl-CoA => 2-hydroxy-5-methyl-1-naphthoate => 2-hydroxy-7-methoxy-5-methyl-1-naphthoyl-CoA (M00830)
  9-membered enediyne core biosynthesis, malonyl-CoA => 3-hydroxyhexadeca-4,6,8,10,12,14-hexaenoyl-ACP => 9-membered enediyne core (M00824)
  dTDP-D-desosamine biosynthesis (M00797)
  dTDP-L-mycarose biosynthesis (M00798)
  dTDP-L-megosamine biosynthesis (M00800)
  Ornithine-ammonia cycle (M00978)
